Phenylalanine metabolism in Enterococcus faecium 7330446 2
Subsystem of AGORA2 Enterococcus faecium 7330446 2, a genome-scale metabolic model of Enterococcus faecium 7330446 2, version 2.01. It holds 11 reactions and 13 genes.

- D-Erythrose 4-phosphate + H2O + Phosphoenolpyruvate → 2-Dehydro-3-deoxy-D-arabino-heptonate 7-phosphate + phosphate in the cytosol. 3-deoxy-D-arabino-heptulosonate 7-phosphate synthetase (EC 4.1.2.15), encoded by unknown genes and SE7_RS05140. MetaNetX MNXR1486.
- 2-Dehydro-3-deoxy-D-arabino-heptonate 7-phosphate → 3-Dehydroquinate + phosphate in the cytosol. 3-dehydroquinate synthase (EC 4.2.3.4), encoded by SE7_RS05145. MetaNetX MNXR1594.
- 3-Dehydroquinate → 3-Dehydroshikimate + H2O in the cytosol. 3-dehydroquinate dehydratase, irreversible (EC 4.2.1.10), encoded by SE7_RS04490. MetaNetX MNXR55233.
- 3-Dehydroshikimate + H+ + NADPH ⇌ NADP+ + Shikimate in the cytosol. shikimate dehydrogenase (EC 1.1.1.25), encoded by SE7_RS06200. MetaNetX MNXR55917.
- ATP + Shikimate → ADP + H+ + Shikimate 5-phosphate in the cytosol. shikimate kinase (EC 2.7.1.71), encoded by 1157420.3.1243_1.peg. MetaNetX MNXR4842.
- Phosphoenolpyruvate + Shikimate 5-phosphate ⇌ 5-O-(1-Carboxyvinyl)-3-phosphoshikimate + phosphate in the cytosol. 3-phosphoshikimate 1-carboxyvinyltransferase (EC 2.5.1.19), encoded by 1157420.3.1242_6.peg. MetaNetX MNXR4464.
- 5-O-(1-Carboxyvinyl)-3-phosphoshikimate → chorismate + phosphate in the cytosol. chorismate synthase (EC 4.2.3.5), encoded by 1157420.3.1240_9.peg. MetaNetX MNXR1160.
- chorismate → Prephenate in the cytosol. chorismate mutase (EC 5.4.99.5), encoded by 1157420.3.166_10.peg. MetaNetX MNXR1159.
- L-Arogenate + Oxaloacetate ⇌ L-aspartate + Prephenate in the cytosol. L-arogenate:2-oxoglutarate aminotransferase (EC 2.6.1.57), encoded by 1157420.3.1882_21.peg or 1157420.3.2029_21.peg or 1157420.3.2228_21.peg or 1157420.3.840_21.peg. MetaNetX MNXR8691.
- H+ + Prephenate → CO2 + H2O + keto-phenylpyruvate in the cytosol. prephenate dehydratase (EC 4.2.1.51), encoded by 1157420.3.1244_13.peg. MetaNetX MNXR4404.
- 2-Oxoglutarate + L-phenylalanine ⇌ L-glutamate + keto-phenylpyruvate in the cytosol. Phenylalanine Transaminase (EC 2.6.1.1, 2.6.1.42, 2.6.1.5, 2.6.1.57, 2.6.1.58, 2.6.1.9), encoded by 1157420.3.1882_21.peg or 1157420.3.2029_21.peg or 1157420.3.2228_21.peg or 1157420.3.840_21.peg. Rhea 25155; KEGG R00694; MetaNetX MNXR102631.